Pathway: Sphingolipid metabolism - Streptomyces sp. CFMR 7
KEGG pathway scz00600
Organism: Streptomyces sp. CFMR 7 (Prokaryotes > Bacteria > Actinomycetota > Streptomyces)
Projected from a reference pathway through KEGG orthologs, so not all of it need apply to this organism.
Class: Metabolism > Lipid metabolism

[Reactions]
  N-Acylsphingosine => Sphingosine. N-Acylsphingosine + H2O <=> Fatty acid + Sphingosine (R01494, EC 3.5.1.23). Catalysed by neutral ceramidase: ABE83_32145.
  Dihydroceramide => Sphinganine. Dihydroceramide + H2O <=> Fatty acid + Sphinganine (R06518, EC 3.5.1.23). Catalysed by neutral ceramidase: ABE83_32145.
  Phytoceramide => Phytosphingosine. Phytoceramide + H2O <=> Fatty acid + Phytosphingosine (R06528, EC 3.5.1.23). Catalysed by neutral ceramidase: ABE83_32145.
  Glucosylceramide => N-Acylsphingosine. Glucosylceramide + H2O <=> D-Glucose + N-Acylsphingosine (R01498, EC 3.2.1.45). Catalysed by glucosylceramidase: ABE83_34320.
  Gangliotriaosylceramide-II3 sulfate => Lactosylceramide sulfate. Gangliotriaosylceramide-II3 sulfate + H2O <=> Lactosylceramide sulfate + N-Acetyl-D-galactosamine (R12963, EC 3.2.1.52). Catalysed by hexosaminidase: ABE83_23270, ABE83_13135, ABE83_05595.
  GM4 => Galactosylceramide. Galactosylceramide + N-Acetylneuraminate <=> GM4 + H2O (R04018, EC 3.2.1.18). Catalysed by sialidase-1: ABE83_13020.
  Globoside => alpha-D-Galactosyl-(1->4)-beta-D-galactosyl-(1->4)-beta-D-glucosyl-(1<->1)-ceramide. alpha-D-Galactosyl-(1->4)-beta-D-galactosyl-(1->4)-beta-D-glucosyl-(1<->1)-ceramide + N-Acetyl-D-galactosamine <=> Globoside + H2O (R04184, EC 3.2.1.52). Catalysed by hexosaminidase: ABE83_23270, ABE83_13135, ABE83_05595.
  N-Acetyl-D-galactosaminyl-(N-acetylneuraminyl)-D-galactosyl-D-glucosylceramide => GM3. N-Acetyl-D-galactosaminyl-(N-acetylneuraminyl)-D-galactosyl-D-glucosylceramide + H2O <=> GM3 + N-Acetyl-D-galactosamine (R04586, EC 3.2.1.52). Catalysed by hexosaminidase: ABE83_23270, ABE83_13135, ABE83_05595.
  GM3 => Lactosylceramide. Lactosylceramide + N-Acetylneuraminate <=> GM3 + H2O (R03491, EC 3.2.1.18). Catalysed by sialidase-1: ABE83_13020.
  GA2 => Lactosylceramide. GA2 + H2O <=> Lactosylceramide + N-Acetyl-D-galactosamine (R03492, EC 3.2.1.52). Catalysed by hexosaminidase: ABE83_23270, ABE83_13135, ABE83_05595.
  D-Glucosylsphingosine => Sphingosine. D-Glucosylsphingosine + H2O <=> D-Glucose + Sphingosine (R13178, EC 3.2.1.45). Catalysed by glucosylceramidase: ABE83_34320.
